One subsystem of AGORA2 Salmonella enterica subsp enterica serovar Typhimurium str SL1344, a genome-scale metabolic model of Salmonella enterica subsp enterica serovar Typhimurium str SL1344, version 2.01: 3 reactions and 2 genes.

reaction | equation | compartment | EC | gene rule | PMID
3-Hydroxy-OPC4-CoA :NAD+ Oxidoreductase | 3-Hydroxy-OPC4-CoA + NAD+ <=> 3-Oxo-OPC4-CoA + H+ + NADH | cytosol | - | SL1344_RS20470 or SL1344_RS12250 | -
3-Hydroxy-OPC6-CoA:NAD+ Oxidoreductase | 3-Hydroxy-OPC6-CoA + NAD+ <=> 3-Oxo-OPC6-CoA + H+ + NADH | cytosol | - | SL1344_RS12250 or SL1344_RS20470 | -
3-Hydroxy-OPC8-CoA:NAD+ Oxidoreductase | 3-Hydroxy-OPC8-CoA + NAD+ <=> 3-Oxo-OPC8-CoA + H+ + NADH | cytosol | - | SL1344_RS20470 or SL1344_RS12250 | -

Subsystem: Fatty acid biosynthesis